A KEGG organism pathway
Organism: Marinobacter nauticus ATCC 49840 (Prokaryotes > Bacteria > other Gammaproteobacteria > Marinobacter)
Genes are placed on KEGG's reference pathway by orthology. The organism may not use every step.

[Reaction sequence 1]
1) alpha-D-Glucose => alpha-D-Glucose 6-phosphate. ATP + alpha-D-Glucose <=> ADP + alpha-D-Glucose 6-phosphate (R01786, EC 2.7.1.2). Catalysed by glucokinase: glk (MARHY1475).
2) alpha-D-Glucose 6-phosphate <=> D-Fructose 6-phosphate (R13199, EC 5.3.1.9). Catalysed by glucose-6-phosphate isomerase: pgi (MARHY0520).
3) D-Fructose 6-phosphate => D-Fructose 1,6-bisphosphate. ATP + D-Fructose 6-phosphate <=> ADP + D-Fructose 1,6-bisphosphate (R00756, EC 2.7.1.11). Catalysed by ATP-dependent phosphofructokinase / diphosphate-dependent phosphofructokinase: MARHY0845.
4) D-Fructose 1,6-bisphosphate <=> Glycerone phosphate + D-Glyceraldehyde 3-phosphate (R01068, EC 4.1.2.13). Catalysed by fructose-bisphosphate aldolase, class I: MARHY2220; fructose-bisphosphate aldolase, class II: fda (MARHY2976).
5) Glycerone phosphate <=> D-Glyceraldehyde 3-phosphate. D-Glyceraldehyde 3-phosphate <=> Glycerone phosphate (R01015, EC 5.3.1.1). Catalysed by triosephosphate isomerase (TIM): tpiA (MARHY3195).
6) D-Glyceraldehyde 3-phosphate <=> 3-Phospho-D-glyceroyl phosphate. D-Glyceraldehyde 3-phosphate + Orthophosphate + NAD+ <=> 3-Phospho-D-glyceroyl phosphate + NADH + H+ (R01061, EC 1.2.1.12). Catalysed by glyceraldehyde 3-phosphate dehydrogenase (phosphorylating): gap (MARHY1373).
7) 3-Phospho-D-glyceroyl phosphate <=> 3-Phospho-D-glycerate. ATP + 3-Phospho-D-glycerate <=> ADP + 3-Phospho-D-glyceroyl phosphate (R01512, EC 2.7.2.3). Catalysed by phosphoglycerate kinase: pgk (MARHY2977).
8) 3-Phospho-D-glycerate <=> 2-Phospho-D-glycerate. 2-Phospho-D-glycerate <=> 3-Phospho-D-glycerate (R01518, EC 5.4.2.12). Catalysed by 2,3-bisphosphoglycerate-independent phosphoglycerate mutase: gpmM (MARHY3106).
9) 2-Phospho-D-glycerate <=> Phosphoenolpyruvate. 2-Phospho-D-glycerate <=> Phosphoenolpyruvate + H2O (R00658, EC 4.2.1.11). Catalysed by enolase 1/2/3: eno (MARHY2367).
10) Phosphoenolpyruvate => Pyruvate. ATP + Pyruvate <=> ADP + Phosphoenolpyruvate (R00200, EC 2.7.1.40). Catalysed by pyruvate kinase: pykA (MARHY1473).

[Reaction sequence 2]
1) Acetyl-CoA + Oxaloacetate <=> Citrate. Citrate + CoA <=> Acetyl-CoA + H2O + Oxaloacetate (R00351, EC 2.3.3.1, 2.3.3.5). Catalysed by citrate synthase: gltA (MARHY2130); 2-methylcitrate synthase: prpC (MARHY1631).
2) Citrate => Isocitrate. Citrate <=> cis-Aconitate + H2O (R01325, EC 4.2.1.3). Catalysed by aconitate hydratase: acnA (MARHY3582); aconitate hydratase 2 / 2-methylisocitrate dehydratase: acnB (MARHY1444). Then: Isocitrate <=> cis-Aconitate + H2O (R01900, EC 4.2.1.3). Catalysed by aconitate hydratase: acnA; aconitate hydratase 2 / 2-methylisocitrate dehydratase: acnB. Alternatively: Citrate <=> Isocitrate (R01324, EC 4.2.1.3). Catalysed by aconitate hydratase: acnA; aconitate hydratase 2 / 2-methylisocitrate dehydratase: acnB.
3) Isocitrate => 2-Oxoglutarate. Isocitrate + NADP+ <=> Oxalosuccinate + NADPH + H+ (R01899, EC 1.1.1.42). Catalysed by isocitrate dehydrogenase: idh (MARHY0078). Then: Oxalosuccinate <=> 2-Oxoglutarate + CO2 (R00268, EC 1.1.1.42). Catalysed by isocitrate dehydrogenase: idh. Alternatively: Isocitrate + NADP+ <=> 2-Oxoglutarate + CO2 + NADPH + H+ (R00267, EC 1.1.1.42). Catalysed by isocitrate dehydrogenase: idh.
4) 2-Oxoglutarate + Enzyme N6-(lipoyl)lysine => [Dihydrolipoyllysine-residue succinyltransferase] S-succinyldihydrolipoyllysine. 2-Oxoglutarate + Thiamin diphosphate <=> 3-Carboxy-1-hydroxypropyl-ThPP + CO2 (R00621, EC 1.2.4.2). Catalysed by 2-oxoglutarate dehydrogenase E1 component: sucA (MARHY2124). Then: 3-Carboxy-1-hydroxypropyl-ThPP + Enzyme N6-(lipoyl)lysine <=> [Dihydrolipoyllysine-residue succinyltransferase] S-succinyldihydrolipoyllysine + Thiamin diphosphate (R03316, EC 1.2.4.2). Catalysed by 2-oxoglutarate dehydrogenase E1 component: sucA. Alternatively: 2-Oxoglutarate + Enzyme N6-(lipoyl)lysine <=> [Dihydrolipoyllysine-residue succinyltransferase] S-succinyldihydrolipoyllysine + CO2 (R01700, EC 1.2.4.2). Catalysed by 2-oxoglutarate dehydrogenase E1 component: sucA.
5) [Dihydrolipoyllysine-residue succinyltransferase] S-succinyldihydrolipoyllysine => Succinyl-CoA + Enzyme N6-(dihydrolipoyl)lysine. Succinyl-CoA + Enzyme N6-(dihydrolipoyl)lysine <=> CoA + [Dihydrolipoyllysine-residue succinyltransferase] S-succinyldihydrolipoyllysine (R02570, EC 2.3.1.61). Catalysed by 2-oxoglutarate dehydrogenase E2 component (dihydrolipoamide succinyltransferase): sucB (MARHY2123).
6) Enzyme N6-(dihydrolipoyl)lysine => Enzyme N6-(lipoyl)lysine. Enzyme N6-(dihydrolipoyl)lysine + NAD+ <=> Enzyme N6-(lipoyl)lysine + NADH + H+ (R07618, EC 1.8.1.4). Catalysed by dihydrolipoyl dehydrogenase: MARHY1964, lpd (MARHY2122), MARHY3382.
7) Succinyl-CoA <=> Succinate. ATP + Succinate + CoA <=> ADP + Orthophosphate + Succinyl-CoA (R00405, EC 6.2.1.5). Catalysed by succinyl-CoA synthetase alpha subunit: sucD (MARHY2120); succinyl-CoA synthetase beta subunit: sucC (MARHY2121).
8) Succinate <=> Fumarate. Quinone + Succinate <=> Hydroquinone + Fumarate (R02164, EC 1.3.5.1). Catalysed by succinate dehydrogenase flavoprotein subunit: sdhA (MARHY2126); succinate dehydrogenase iron-sulfur subunit: sdhB (MARHY2125); succinate dehydrogenase cytochrome b subunit: sdhC (MARHY2128); succinate dehydrogenase membrane anchor subunit: sdhD (MARHY2127).
9) Fumarate <=> (S)-Malate. (S)-Malate <=> Fumarate + H2O (R01082, EC 4.2.1.2). Catalysed by fumarate hydratase, class I: fumA (MARHY1265); fumarate hydratase, class II: fumC (MARHY3242).
10) (S)-Malate => Oxaloacetate. (S)-Malate + Quinone <=> Oxaloacetate + Hydroquinone (R00361, EC 1.1.5.4). Catalysed by malate dehydrogenase (quinone): mqo (MARHY0330), mqo (MARHY2008), mqo (MARHY3232).

[Reaction sequence 3]
1) Oxaloacetate + Propanoyl-CoA <=> 2-Methylcitrate. 2-Methylcitrate + CoA <=> Propanoyl-CoA + Oxaloacetate + H2O (R00931, EC 2.3.3.5). Catalysed by 2-methylcitrate synthase: prpC.
2) 2-Methylcitrate => 2-Methyl-trans-aconitate. 2-Methylcitrate <=> 2-Methyl-trans-aconitate + H2O (R11263, EC 4.2.1.117). Catalysed by 2-methylcitrate dehydratase (2-methyl-trans-aconitate forming): acnA (MARHY1632).
3) 2-Methyl-trans-aconitate <=> (Z)-But-2-ene-1,2,3-tricarboxylate (R11264, EC 5.3.3.-). Catalysed by 2-methylaconitate isomerase: MARHY1633.
- Alternative to steps 2-3: 2-Methylcitrate => (Z)-But-2-ene-1,2,3-tricarboxylate. 2-Methylcitrate <=> (Z)-But-2-ene-1,2,3-tricarboxylate + H2O (R04424, EC 4.2.1.79). Catalysed by 2-methylcitrate dehydratase: prpD (MARHY1634).
4) (Z)-But-2-ene-1,2,3-tricarboxylate <=> (2S,3R)-3-Hydroxybutane-1,2,3-tricarboxylate. (2S,3R)-3-Hydroxybutane-1,2,3-tricarboxylate <=> (Z)-But-2-ene-1,2,3-tricarboxylate + H2O (R04425, EC 4.2.1.99). Catalysed by aconitate hydratase 2 / 2-methylisocitrate dehydratase: acnB; aconitate hydratase A / 2-methylisocitrate dehydratase: acnA.
5) (2S,3R)-3-Hydroxybutane-1,2,3-tricarboxylate <=> Succinate. (2S,3R)-3-Hydroxybutane-1,2,3-tricarboxylate <=> Pyruvate + Succinate (R00409, EC 4.1.3.30). Catalysed by isocitrate/methylisocitrate lyase: aceA (MARHY3350); methylisocitrate lyase: prpB (MARHY1630).
6) Succinate <=> Fumarate. Reaction R02164 (sdhA, sdhB, sdhC, sdhD), as in step 8 of reaction sequence 2.
7) Fumarate <=> (S)-Malate. Reaction R01082 (fumA, fumC), as in step 9 of reaction sequence 2.
8) (S)-Malate => Oxaloacetate. Reaction R00361 (mqo), as in step 10 of reaction sequence 2.

[Reaction sequence 4]
1) D-Fructose 6-phosphate + D-Glyceraldehyde 3-phosphate <=> D-Erythrose 4-phosphate + D-Xylulose 5-phosphate (R01067, EC 2.2.1.1). Catalysed by transketolase: tktA (MARHY2979).
2) D-Erythrose 4-phosphate + D-Fructose 6-phosphate <=> Sedoheptulose 7-phosphate + D-Glyceraldehyde 3-phosphate. Sedoheptulose 7-phosphate + D-Glyceraldehyde 3-phosphate <=> D-Erythrose 4-phosphate + D-Fructose 6-phosphate (R08575, EC 2.2.1.2). Catalysed by transaldolase: talB (MARHY1386).
3) Sedoheptulose 7-phosphate + D-Glyceraldehyde 3-phosphate <=> D-Ribose 5-phosphate + D-Xylulose 5-phosphate (R01641, EC 2.2.1.1). Catalysed by transketolase: tktA.
4) D-Xylulose 5-phosphate <=> D-Ribulose 5-phosphate. D-Ribulose 5-phosphate <=> D-Xylulose 5-phosphate (R01529, EC 5.1.3.1). Catalysed by ribulose-phosphate 3-epimerase: rpe (MARHY3414).
5) D-Ribulose 5-phosphate <=> D-Ribose 5-phosphate. D-Ribose 5-phosphate <=> D-Ribulose 5-phosphate (R01056, EC 5.3.1.6). Catalysed by ribose 5-phosphate isomerase A: rpiA (MARHY3318).

[Reaction sequence 5]
1) beta-D-Glucose 6-phosphate => D-Glucono-1,5-lactone 6-phosphate. beta-D-Glucose 6-phosphate + NADP+ <=> D-Glucono-1,5-lactone 6-phosphate + NADPH + H+ (R02736, EC 1.1.1.363, 1.1.1.49). Catalysed by glucose-6-phosphate 1-dehydrogenase: zwf (MARHY1470).
2) D-Glucono-1,5-lactone 6-phosphate => 6-Phospho-D-gluconate. D-Glucono-1,5-lactone 6-phosphate + H2O <=> 6-Phospho-D-gluconate (R02035, EC 3.1.1.31). Catalysed by 6-phosphogluconolactonase: pgl (MARHY1471).
3) 6-Phospho-D-gluconate => 2-Dehydro-3-deoxy-6-phospho-D-gluconate. 6-Phospho-D-gluconate <=> 2-Dehydro-3-deoxy-6-phospho-D-gluconate + H2O (R02036, EC 4.2.1.12). Catalysed by phosphogluconate dehydratase: edd (MARHY1474).
4) 2-Dehydro-3-deoxy-6-phospho-D-gluconate <=> D-Glyceraldehyde 3-phosphate + Pyruvate (R05605, EC 4.1.2.14). Catalysed by 2-dehydro-3-deoxyphosphogluconate aldolase / (4S)-4-hydroxy-2-oxoglutarate aldolase: eda (MARHY1472).

[Reaction sequence 6]
1) 3-Phospho-D-glycerate => 3-Phosphonooxypyruvate. 3-Phospho-D-glycerate + NAD+ <=> 3-Phosphonooxypyruvate + NADH + H+ (R01513, EC 1.1.1.95). Catalysed by D-3-phosphoglycerate dehydrogenase / 2-oxoglutarate reductase: serA (MARHY2707).
2) 3-Phosphonooxypyruvate => O-Phospho-L-serine. O-Phospho-L-serine + 2-Oxoglutarate <=> 3-Phosphonooxypyruvate + L-Glutamate (R04173, EC 2.6.1.52). Catalysed by phosphoserine aminotransferase: serC (MARHY2259).
3) O-Phospho-L-serine => L-Serine. O-Phospho-L-serine + H2O <=> L-Serine + Orthophosphate (R00582, EC 3.1.3.3). Catalysed by phosphoserine phosphatase: serB (MARHY2674); phosphoserine / homoserine phosphotransferase: thrH (MARHY1703).

[Reaction sequence 7]
1) L-Serine => O-Acetyl-L-serine. L-Serine + Acetyl-CoA <=> O-Acetyl-L-serine + CoA (R00586, EC 2.3.1.30). Catalysed by serine O-acetyltransferase: cysE (MARHY2161).
2) O-Acetyl-L-serine + Hydrogen sulfide => L-Cysteine. O-Acetyl-L-serine + Hydrogen sulfide <=> L-Cysteine + Acetate (R00897, EC 2.5.1.47). Catalysed by cysteine synthase: cysK (MARHY3599).

[Reaction sequence 8]
1) Acetyl-CoA <=> Acetyl phosphate. Acetyl-CoA + Orthophosphate <=> CoA + Acetyl phosphate (R00230, EC 2.3.1.8). Catalysed by phosphate acetyltransferase: pta (MARHY2149).
2) Acetyl phosphate <=> Acetate. ATP + Acetate <=> ADP + Acetyl phosphate (R00315, EC 2.7.2.1). Catalysed by acetate kinase: ackA (MARHY2148).

[Reaction sequence 9 (genes listed for only part of it)]
1) CO2 + D-Ribulose 1,5-bisphosphate => 3-Phospho-D-glycerate. Reaction R00024. No gene is listed for this step.
2) 3-Phospho-D-glycerate <=> 3-Phospho-D-glyceroyl phosphate. Reaction R01512 (pgk), as in step 7 of reaction sequence 1.
3) 3-Phospho-D-glyceroyl phosphate <=> D-Glyceraldehyde 3-phosphate. Reaction R01061 (gap), as in step 6 of reaction sequence 1.
4) D-Glyceraldehyde 3-phosphate <=> Glycerone phosphate. Reaction R01015 (tpiA), as in step 5 of reaction sequence 1.
5) D-Glyceraldehyde 3-phosphate + Glycerone phosphate <=> D-Fructose 1,6-bisphosphate. Reaction R01068 (MARHY2220, fda), as in step 4 of reaction sequence 1.
6) D-Fructose 1,6-bisphosphate => D-Fructose 6-phosphate. Reaction R00762. No gene is listed for this step.
7) D-Fructose 6-phosphate + D-Glyceraldehyde 3-phosphate <=> D-Erythrose 4-phosphate + D-Xylulose 5-phosphate. Reaction R01067 (tktA), as in step 1 of reaction sequence 4.
8) D-Erythrose 4-phosphate + Glycerone phosphate => Sedoheptulose 1,7-bisphosphate. Sedoheptulose 1,7-bisphosphate <=> Glycerone phosphate + D-Erythrose 4-phosphate (R01829, EC 4.1.2.13). Catalysed by fructose-bisphosphate aldolase, class I: MARHY2220; fructose-bisphosphate aldolase, class II: fda.
9) From the product of step 7: D-Erythrose 4-phosphate + D-Fructose 6-phosphate <=> Sedoheptulose 7-phosphate + D-Glyceraldehyde 3-phosphate. Reaction R08575 (talB), as in step 2 of reaction sequence 4.
10) From the product of step 8: Sedoheptulose 1,7-bisphosphate => Sedoheptulose 7-phosphate. Reaction R01845. No gene is listed for this step.
11) Sedoheptulose 7-phosphate + D-Glyceraldehyde 3-phosphate <=> D-Ribose 5-phosphate + D-Xylulose 5-phosphate. Reaction R01641 (tktA), as in step 3 of reaction sequence 4.
12) D-Ribose 5-phosphate <=> D-Ribulose 5-phosphate. Reaction R01056 (rpiA), as in step 5 of reaction sequence 4.
13) From the product of step 11: D-Xylulose 5-phosphate <=> D-Ribulose 5-phosphate. Reaction R01529 (rpe), as in step 4 of reaction sequence 4.
14) D-Ribulose 5-phosphate => D-Ribulose 1,5-bisphosphate. ATP + D-Ribulose 5-phosphate <=> ADP + D-Ribulose 1,5-bisphosphate (R01523, EC 2.7.1.19). Catalysed by phosphoribulokinase: prkB (MARHY3454).

[Reaction sequence 10 (genes listed for only part of it)]
1) Acetyl-CoA + Oxaloacetate <=> Citrate. Reaction R00351 (gltA, prpC), as in step 1 of reaction sequence 2.
2) Citrate => cis-Aconitate. Reaction R01325 (acnA, acnB), as in step 2 of reaction sequence 2.
3) cis-Aconitate => Isocitrate. Reaction R01900 (acnA, acnB), as in step 2 of reaction sequence 2.
4) Isocitrate => Glyoxylate. Isocitrate <=> Succinate + Glyoxylate (R00479, EC 4.1.3.1). Catalysed by isocitrate/methylisocitrate lyase: aceA.
5) Acetyl-CoA + Glyoxylate <=> (S)-Malate. (S)-Malate + CoA <=> Acetyl-CoA + H2O + Glyoxylate (R00472, EC 2.3.3.9). Catalysed by malate synthase: glcB (MARHY1458).
6) (S)-Malate <=> Oxaloacetate. Reaction R00342. No gene is listed for this step.

[Reaction sequence 11 (genes listed for only part of it)]
1) Phosphoenolpyruvate => Oxaloacetate. Orthophosphate + Oxaloacetate <=> H2O + Phosphoenolpyruvate + CO2 (R00345, EC 4.1.1.31). Catalysed by phosphoenolpyruvate carboxylase: ppc (MARHY0994).
2) Oxaloacetate <=> L-Aspartate. Reaction R00355. No gene is listed for this step.
3) L-Aspartate <=> Oxaloacetate. Reaction R00355. No gene is listed for this step.
4) Oxaloacetate => Phosphoenolpyruvate. ATP + Oxaloacetate <=> ADP + Phosphoenolpyruvate + CO2 (R00341, EC 4.1.1.49). Catalysed by phosphoenolpyruvate carboxykinase (ATP): pck (MARHY3658).

[Further reactions]
- Acetyl-CoA => Malonyl-CoA. ATP + Acetyl-CoA + HCO3- <=> ADP + Orthophosphate + Malonyl-CoA (R00742, EC 6.4.1.2). Catalysed by acetyl-CoA carboxylase, biotin carboxylase subunit: accC (MARHY3328); acetyl-CoA carboxylase carboxyl transferase subunit alpha: accA (MARHY2371); acetyl-CoA carboxylase carboxyl transferase subunit beta: accD (MARHY1730); acetyl-CoA carboxylase biotin carboxyl carrier protein: accB (MARHY3327).
- 3-Hydroxypropionyl-CoA => Propenoyl-CoA. 3-Hydroxypropionyl-CoA <=> Propenoyl-CoA + H2O (R03045, EC 4.2.1.17). Catalysed by 3-hydroxyacyl-CoA dehydrogenase / enoyl-CoA hydratase / 3-hydroxybutyryl-CoA epimerase: fadJ (MARHY2411); 3-hydroxyacyl-CoA dehydrogenase / enoyl-CoA hydratase / 3-hydroxybutyryl-CoA epimerase / enoyl-CoA isomerase: fadB (MARHY2136).
- Crotonoyl-CoA <=> (S)-3-Hydroxybutanoyl-CoA. (S)-3-Hydroxybutanoyl-CoA <=> Crotonoyl-CoA + H2O (R03026, EC 4.2.1.17). Catalysed by 3-hydroxyacyl-CoA dehydrogenase / enoyl-CoA hydratase / 3-hydroxybutyryl-CoA epimerase: fadJ; 3-hydroxyacyl-CoA dehydrogenase / enoyl-CoA hydratase / 3-hydroxybutyryl-CoA epimerase / enoyl-CoA isomerase: fadB.
- (S)-3-Hydroxybutanoyl-CoA <=> Acetoacetyl-CoA. (S)-3-Hydroxybutanoyl-CoA + NAD+ <=> Acetoacetyl-CoA + NADH + H+ (R01975, EC 1.1.1.35). Catalysed by 3-hydroxyacyl-CoA dehydrogenase / enoyl-CoA hydratase / 3-hydroxybutyryl-CoA epimerase: fadJ; 3-hydroxyacyl-CoA dehydrogenase / enoyl-CoA hydratase / 3-hydroxybutyryl-CoA epimerase / enoyl-CoA isomerase: fadB; 3-hydroxyacyl-CoA dehydrogenase: fadB (MARHY2087).
- Acetoacetyl-CoA <=> Acetyl-CoA. 2 Acetyl-CoA <=> CoA + Acetoacetyl-CoA (R00238, EC 2.3.1.9). Catalysed by acetyl-CoA C-acetyltransferase: thlA (MARHY1170), yfcY (MARHY1286), paaJ (MARHY2410), atoB (MARHY2580), phbA (MARHY3102).
- Pyruvate => Phosphoenolpyruvate. ATP + Pyruvate + H2O <=> AMP + Phosphoenolpyruvate + Orthophosphate (R00199, EC 2.7.9.2). Catalysed by pyruvate, water dikinase: MARHY0248, pps (MARHY1419).
- (R)-3-Hydroxybutanoyl-CoA <=> Crotonoyl-CoA. (R)-3-Hydroxybutanoyl-CoA <=> Crotonoyl-CoA + H2O (R03027, EC 4.2.1.55). Catalysed by 3-hydroxybutyryl-CoA dehydratase: MARHY1690.
- Pyruvate => Oxaloacetate. ATP + Pyruvate + HCO3- <=> ADP + Orthophosphate + Oxaloacetate (R00344, EC 6.4.1.1). Catalysed by pyruvate carboxylase subunit A: accC (MARHY2617); pyruvate carboxylase subunit B: oadA (MARHY2618).
- Glycine => L-Serine. 5,10-Methylenetetrahydrofolate + Glycine + H2O <=> Tetrahydrofolate + L-Serine (R00945, EC 2.1.2.1). Catalysed by glycine hydroxymethyltransferase: glyA (MARHY0711).
- Hydroxypyruvate => D-Glycerate. D-Glycerate + NAD+ <=> Hydroxypyruvate + NADH + H+ (R01388, EC 1.1.1.29). Catalysed by glycerate dehydrogenase: hprA (MARHY2993).
- Glycine => Ammonia. Glycine + Tetrahydrofolate + NAD+ <=> 5,10-Methylenetetrahydrofolate + Ammonia + CO2 + NADH + H+ (R01221, EC 1.4.1.27). Catalysed by dihydrolipoyl dehydrogenase: MARHY1964, lpd, MARHY3382; glycine cleavage system H protein: gcvH (MARHY0681).
- beta-D-Glucose 6-phosphate => D-Glucono-1,5-lactone 6-phosphate. beta-D-Glucose 6-phosphate + NAD+ <=> D-Glucono-1,5-lactone 6-phosphate + NADH + H+ (R10907, EC 1.1.1.363). Catalysed by glucose-6-phosphate 1-dehydrogenase: zwf.
- Acetate => Acetyl-CoA. ATP + Acetate + CoA <=> AMP + Diphosphate + Acetyl-CoA (R00235, EC 6.2.1.1). Catalysed by acetyl-CoA synthetase: acs (MARHY1009), acsA (MARHY1104).
- 10-Formyltetrahydrofolate => 5,10-Methenyltetrahydrofolate. 5,10-Methenyltetrahydrofolate + H2O <=> 10-Formyltetrahydrofolate + H+ (R01655, EC 3.5.4.9). Catalysed by methylenetetrahydrofolate dehydrogenase (NADP+) / methenyltetrahydrofolate cyclohydrolase: folD (MARHY1459).
- 5,10-Methenyltetrahydrofolate => 5,10-Methylenetetrahydrofolate. 5,10-Methylenetetrahydrofolate + NADP+ <=> 5,10-Methenyltetrahydrofolate + NADPH (R01220, EC 1.5.1.5). Catalysed by methylenetetrahydrofolate dehydrogenase (NADP+) / methenyltetrahydrofolate cyclohydrolase: folD.
- 5,10-Methylenetetrahydrofolate => 5-Methyltetrahydrofolate. 5-Methyltetrahydrofolate + NAD+ <=> 5,10-Methylenetetrahydrofolate + NADH + H+ (R07168, EC 1.5.1.54). Catalysed by methylenetetrahydrofolate reductase (NADH): metF (MARHY2983).
- 3-Oxopropanoate => Acetyl-CoA. 3-Oxopropanoate + CoA + NAD+ <=> Acetyl-CoA + CO2 + NADH + H+ (R00705, EC 1.2.1.18, 1.2.1.27). Catalysed by malonate-semialdehyde dehydrogenase (acetylating) / methylmalonate-semialdehyde dehydrogenase: mmsA (MARHY1098).
- 3-Oxopropanoate => Acetyl-CoA. 3-Oxopropanoate + CoA + NADP+ <=> Acetyl-CoA + CO2 + NADPH + H+ (R00706, EC 1.2.1.18). Catalysed by malonate-semialdehyde dehydrogenase (acetylating) / methylmalonate-semialdehyde dehydrogenase: mmsA.
- (S)-Malate <=> Pyruvate + CO2. (S)-Malate + NADP+ <=> Pyruvate + CO2 + NADPH + H+ (R00216, EC 1.1.1.40). Catalysed by malate dehydrogenase (oxaloacetate-decarboxylating)(NADP+): MARHY0695.
- Dihydrolipoylprotein => Lipoylprotein. Dihydrolipoylprotein + NAD+ <=> Lipoylprotein + NADH + H+ (R03815, EC 1.8.1.4). Catalysed by dihydrolipoyl dehydrogenase: MARHY1964, lpd, MARHY3382.
- D-Ribose 5-phosphate <=> 5-Phospho-alpha-D-ribose 1-diphosphate. ATP + D-Ribose 5-phosphate <=> AMP + 5-Phospho-alpha-D-ribose 1-diphosphate (R01049, EC 2.7.6.1). Catalysed by ribose-phosphate pyrophosphokinase: prsA (MARHY0877).
- Pyruvate => Acetyl-CoA. Pyruvate + CoA + NAD+ <=> Acetyl-CoA + CO2 + NADH + H+ (R00209, EC 1.2.1.104). Catalysed by pyruvate dehydrogenase E1 component: aceE (MARHY3170); dihydrolipoyl dehydrogenase: MARHY1964, lpd, MARHY3382; pyruvate dehydrogenase E2 component (dihydrolipoyllysine-residue acetyltransferase): aceF (MARHY3169).
- 2-Oxoglutarate => Succinyl-CoA. 2-Oxoglutarate + CoA + NAD+ <=> Succinyl-CoA + CO2 + NADH + H+ (R08549, EC 1.2.1.105). Catalysed by 2-oxoglutarate dehydrogenase E1 component: sucA; dihydrolipoyl dehydrogenase: MARHY1964, lpd, MARHY3382; 2-oxoglutarate dehydrogenase E2 component (dihydrolipoamide succinyltransferase): sucB.
- alpha-D-Glucose 6-phosphate <=> beta-D-Fructose 6-phosphate (R02740, EC 5.3.1.9). Catalysed by glucose-6-phosphate isomerase: pgi.
- L-Serine => Ammonia + Pyruvate. L-Serine <=> Pyruvate + Ammonia (R00220, EC 4.3.1.19). Catalysed by threonine dehydratase: ilvA (MARHY3317).
- Formaldehyde => Formate. S-Formylglutathione + H2O <=> Formate + Glutathione (R00527, EC 3.1.2.12). Catalysed by S-formylglutathione hydrolase: MARHY0198, fghA (MARHY0974).
- Formaldehyde => Formate. S-(Hydroxymethyl)glutathione + NAD+ <=> S-Formylglutathione + NADH + H+ (R06983, EC 1.1.1.284). Catalysed by S-(hydroxymethyl)glutathione dehydrogenase / alcohol dehydrogenase: frmA (MARHY0268), frmA (MARHY0975).
- Formamide => Formate + Ammonia. Formamide + H2O <=> Formate + Ammonia (R00524, EC 3.5.1.49). Catalysed by formamidase: fmdA (MARHY3809).

The pathway described above: Carbon metabolism - Marinobacter nauticus ATCC 49840
KEGG pathway mhc01200
Class: Pathway map

[Modules complete in this genome]
- Serine biosynthesis, glycerate-3P => serine (M00020)
- Cysteine biosynthesis, serine => cysteine (M00021)
- Citrate cycle, first carbon oxidation, oxaloacetate => 2-oxoglutarate (M00010)
- Citrate cycle, second carbon oxidation, 2-oxoglutarate => oxaloacetate (M00011)
- Glycolysis, core module involving three-carbon compounds (M00002)
- PRPP biosynthesis, ribose-5P => PRPP (M00005)
- Glycolysis (Embden-Meyerhof pathway), glucose => pyruvate (M00001)
- Pentose phosphate pathway, non-oxidative phase, fructose-6P => ribose-5P (M00007)
- Entner-Doudoroff pathway, glucose-6P => glyceraldehyde-3P + pyruvate (M00008)
- Citrate cycle (TCA cycle, Krebs cycle) (M00009)
- Phosphate acetyltransferase-acetate kinase pathway, acetyl-CoA => acetate (M00579)
- Pyruvate oxidation, pyruvate => acetyl-CoA (M00307)
- Methylcitrate cycle (M00982)
